Carbon fixation pathways in prokaryotes in Actinosynnema mirum (strain ATCC 29888 / DSM 43827 / NBRC 14064 / IMRU 3971)
Subsystem of Path2Models BMID000000141939, a genome-scale metabolic model of Actinosynnema mirum (strain ATCC 29888 / DSM 43827 / NBRC 14064 / IMRU 3971). It holds 31 reactions and 91 genes.
The model assigns no subsystems; reactions are grouped by the KEGG pathway of their KEGG reaction, so a group may be only a fragment of its pathway. Arrows are two-way because the pipeline did not curate directions.

- ADP + phosphate + succinyl-CoA(5-) <=> CoA + succinate(2-) + ATP in the intracellular. Succinate:CoA ligase (ADP-forming) (EC 6.2.1.4, 6.2.1.5), encoded by Amir_6507 or Amir_6508.
- H(+) + succinate(2-) + FAD <=> H(+) + FADH2 + fumarate(2-) in the intracellular. Succinate:(acceptor) oxidoreductase (EC 1.3.5.1, 1.3.99.1), encoded by Amir_1426 or Amir_1427 or Amir_6462 or Amir_6463 or Amir_6464 or Amir_6465.
- H2O + fumarate(2-) <=> (S)-malate in the intracellular. (S)-malate hydro-lyase (fumarate-forming) (EC 4.2.1.2), encoded by Amir_0720 or Amir_1492 or MetaCyc_GH7R_740_MONOMER.
- H(+) + NADH(2-) + oxaloacetate <=> NAD(+) + (S)-malate in the intracellular. (S)-malate:NAD+ oxidoreductase (EC 1.1.1.299, 1.1.1.37, 1.1.1.38), encoded by Amir_6492 or MetaCyc_GH7R_738_MONOMER or MetaCyc_GH7R_6602_MONOMER.
- succinyl-CoA(5-) + (S)-malate <=> (S)-malyl-CoA + succinate(2-) in the intracellular. succinyl-CoA:malate CoA-transferase (EC 2.8.3.-), encoded by Amir_6507 or Amir_6508.
- H(+) + NADH(2-) + acetoacetyl-CoA(4-) <=> (S)-3-hydroxybutanoyl-CoA(4-) + NAD(+) in the intracellular. (S)-3-Hydroxybutanoyl-CoA:NAD+ oxidoreductase (EC 1.1.1.157, 1.1.1.211, 1.1.1.35), encoded by Amir_4372 or Amir_5669 or Amir_0610 or Amir_2073 or Amir_3185 or Amir_3279.
- H2O + crotonoyl-CoA(4-) <=> (S)-3-hydroxybutanoyl-CoA(4-) in the intracellular. (S)-3-Hydroxybutanoyl-CoA hydro-lyase (EC 4.2.1.-, 4.2.1.116, 4.2.1.17, 4.2.1.55), encoded by Amir_3165 or Amir_4372 or Amir_5669 or Amir_6065 or Amir_6226 or Amir_6663 or MetaCyc_GH7R_806_MONOMER or MetaCyc_GH7R_1258_MONOMER or MetaCyc_GH7R_1797_MONOMER or MetaCyc_GH7R_1806_MONOMER or MetaCyc_GH7R_3212_MONOMER or MetaCyc_GH7R_5187_MONOMER or MetaCyc_GH7R_5347_MONOMER or MetaCyc_GH7R_5369_MONOMER or MetaCyc_GH7R_5378_MONOMER or MetaCyc_GH7R_6130_MONOMER or MetaCyc_GH7R_6192_MONOMER or MetaCyc_GH7R_6292_MONOMER or MetaCyc_GH7R_6734_MONOMER.
- H(+) + NADH(2-) + (6R)-5,10-methylenetetrahydrofolate <=> 5-methyltetrahydrofolate(2-) + NAD(+) in the intracellular. 5-methyltetrahydrofolate:NAD+ oxidoreductase (EC 1.5.1.20), encoded by Amir_1401 or MetaCyc_GH7R_1438_MONOMER.
- H2O + cis-aconitate(3-) <=> isocitrate(3-) in the intracellular. isocitrate hydro-lyase (cis-aconitate-forming) (EC 4.2.1.3), encoded by Amir_2132.
- CO(2) + 2-oxoglutarate + NADPH <=> NADP(+) + isocitrate(3-) in the intracellular. Isocitrate:NADP+ oxidoreductase (decarboxylating) (EC 1.1.1.42), encoded by Amir_6478.
- H(+) + 3-oxopropanoate + NADPH <=> NADP(+) + 3-hydroxypropanoate in the intracellular. 3-hydroxypropionate:NADP+ oxidoreductase (EC 1.1.1.-, 1.1.1.298), encoded by Amir_5658.
- H(+) + malonyl-CoA(5-) + NADPH <=> CoA + 3-oxopropanoate + NADP(+) in the intracellular. 3-oxopropanoate:NADP+ oxidoreductase (CoA-malonylating) (EC 1.2.1.-, 1.2.1.18, 1.2.1.75), encoded by Amir_2105.
- (6R)-5,10-methylenetetrahydrofolate + NADP(+) <=> (6R)-5,10-methenyltetrahydrofolate + NADPH in the intracellular. 5,10-methylenetetrahydrofolate:NADP+ oxidoreductase (EC 1.5.1.5), encoded by Amir_4015 or Amir_6498 or MetaCyc_GH7R_4065_MONOMER.
- H2O + (6R)-5,10-methenyltetrahydrofolate <=> H(+) + 10-formyltetrahydrofolate(2-) in the intracellular. 5,10-Methenyltetrahydrofolate 5-hydrolase (decyclizing) (EC 3.5.4.9, 6.3.4.3), encoded by Amir_4015 or Amir_6498 or MetaCyc_GH7R_6565_MONOMER.
- ATP + formate + (6S)-5,6,7,8-tetrahydrofolate <=> 10-formyltetrahydrofolate(2-) + ADP + phosphate in the intracellular. Formate:tetrahydrofolate ligase (ADP-forming) (EC 3.5.4.9, 6.3.4.3), encoded by Amir_6503 or Amir_6504 or MetaCyc_GH7R_4065_MONOMER.
- H2O + cis-aconitate(3-) <=> citrate in the intracellular. citrate hydro-lyase (cis-aconitate-forming) (EC 4.2.1.3, 4.2.1.4), encoded by Amir_2132 or MetaCyc_GH7R_2177_MONOMER.
- CoA + citrate + ATP <=> acetyl-CoA(4-) + oxaloacetate + ADP + phosphate in the intracellular. acetyl-CoA:oxaloacetate C-acetyltransferase [(pro-S)-carboxymethyl-forming, ADP-phosphorylating] (EC 2.3.3.8, 4.1.3.6), encoded by Amir_0509 or Amir_0528 or Amir_4159 or Amir_0805.
- diphosphate(3-) + AMP + acetyl-CoA(4-) <=> CoA + acetate + ATP in the intracellular. Acetate:CoA ligase (AMP-forming) (EC 6.2.1.1), encoded by Amir_0262 or Amir_2275 or MetaCyc_GH7R_276_MONOMER.
- acetyl phosphate(2-) + ADP <=> acetate + ATP in the intracellular. ATP:acetate phosphotransferase (EC 2.7.2.1, 2.7.2.15), encoded by Amir_1919 or MetaCyc_GH7R_1960_MONOMER or MetaCyc_GH7R_3416_MONOMER.
- CoA + acetoacetyl-CoA(4-) <=> 2 acetyl-CoA(4-) in the intracellular. Acetyl-CoA:acetyl-CoA C-acetyltransferase (EC 2.3.1.16, 2.3.1.9), encoded by Amir_0699 or Amir_4371 or Amir_5668 or Amir_6104 or Amir_6972.
- H(+) + malonyl-CoA(5-) + ADP + phosphate <=> acetyl-CoA(4-) + ATP + bicarbonate in the intracellular. Acetyl-CoA:carbon-dioxide ligase (ADP-forming) (EC 6.4.1.2), encoded by Amir_6229 or Amir_6396.
- pyruvate + ATP + bicarbonate <=> H(+) + oxaloacetate + ADP + phosphate in the intracellular. Pyruvate:carbon-dioxide ligase (ADP-forming) (EC 6.4.1.1), encoded by Amir_5973 or MetaCyc_GH7R_6035_MONOMER.
- H(+) + oxaloacetate + phosphate <=> CO(2) + H2O + phosphoenolpyruvate in the intracellular. phosphate:oxaloacetate carboxy-lyase (adding phosphate;phosphoenolpyruvate-forming) (EC 4.1.1.31), encoded by Amir_6994.
- 2 H(+) + CO(2) + 2 reduced ferredoxin + succinyl-CoA(5-) <=> CoA + 2 oxidized ferredoxin + 2-oxoglutarate in the intracellular. 2-oxoglutarate:ferredoxin oxidoreductase (decarboxylating) (EC 1.2.7.3), encoded by Amir_6664 or Amir_6665 or Amir_1315 or Amir_1350 or Amir_1351 or Amir_6148 or Amir_6404.
- H(+) + CO(2) + reduced ferredoxin + acetyl-CoA(4-) <=> CoA + oxidized ferredoxin + pyruvate in the intracellular. pyruvate:ferredoxin 2-oxidoreductase (CoA-acetylating) (EC 1.2.7.-, 1.2.7.1), encoded by Amir_1315 or Amir_1333 or Amir_1351 or Amir_2418 or Amir_5001 or Amir_5002 or Amir_5003 or Amir_6148 or Amir_6404 or Amir_6981 or Amir_6982 or Amir_6983.
- H2O + pyruvate + ATP <=> 2 H(+) + AMP + phosphoenolpyruvate + phosphate in the intracellular. ATP:pyruvate,water phosphotransferase (EC 2.7.9.2), encoded by Amir_5687.
- H(+) + (S)-methylmalonyl-CoA(5-) + ADP + phosphate <=> ATP + bicarbonate + propionyl-CoA(4-) in the intracellular. Propanoyl-CoA:carbon-dioxide ligase (ADP-forming) (EC 6.4.1.3), encoded by Amir_6390.
- CoA + acetyl phosphate(2-) <=> acetyl-CoA(4-) + phosphate in the intracellular. acetyl-CoA:phosphate acetyltransferase (EC 2.3.1.8), no gene assigned.
- succinyl-CoA(5-) <=> (R)-methylmalonyl-CoA(5-) in the intracellular. (R)-Methylmalonyl-CoA CoA-carbonylmutase (EC 5.4.99.2), encoded by Amir_2277 or Amir_6418 or Amir_6419.
- (R)-methylmalonyl-CoA(5-) <=> (S)-methylmalonyl-CoA(5-) in the intracellular. Methylmalonyl-CoA epimerase (EC 5.1.99.1), encoded by Amir_6105.
- H2O + acryloyl-CoA(4-) <=> 3-hydroxypropanoyl-CoA(4-) in the intracellular. 3-Hydroxypropionyl-CoA hydro-lyase (EC 4.2.1.116, 4.2.1.17), encoded by Amir_3165 or Amir_4372 or Amir_5669 or Amir_6065 or Amir_6226 or Amir_6663.